Iron uptake and metabolism in an organism or community that the file does not name
Subsystem of SRR9205796.asm1 (Gibbons-Lab/2021_microbiome_course_data), a genome-scale metabolic model of an organism or community that the file does not name. It holds 8 reactions and 4 genes.
The model file names no subsystems; reactions are grouped by the subsystem or pathway that their identifiers have in BiGG, VMH, KEGG or MetaCyc, so a group may be only a fragment of its pathway.

reaction | equation | compartment | EC | gene rule | PMID
CMCBTFtpp: Carboxymycobactin secretion  to periplasm | Carboxymycobactin T (R=8 carbon, final carbon is carboxyl group) [cytosol] + H+ [periplasm] => Carboxymycobactin T (R=8 carbon, final carbon is carboxyl group) [periplasm] + H+ [cytosol] | several | - | - | -
CMCBTFtex: Carboxymycobactin secretion  to extracellular | Carboxymycobactin T (R=8 carbon, final carbon is carboxyl group) [periplasm] + H+ [periplasm] => Carboxymycobactin T (R=8 carbon, final carbon is carboxyl group) [extracellular space] + H+ [cytosol] | several | - | - | -
FE3DCIT2abcpp: Iron transport from ferric dicitrate via ABC system  periplasm | ATP [cytosol] + Fe(III)dicitrate [periplasm] + H2O [cytosol] => ADP [cytosol] + Fe(III)dicitrate [cytosol] + H+ [cytosol] + Phosphate [cytosol] | several | - | k141_126_32 and k141_76_8 | -
FE3DCITCH: Ferric dicitrate chelation | 2 Citrate + Iron (Fe3+) <=> Fe(III)dicitrate | cytosol | - | none (spontaneous) | -
FE3PYOVD2tonex: Ferrypioverdine  Pputida specific  Ton dependent transport | Ferrypyoverdine P putida KT2440 specific [extracellular space] + H+ [periplasm] => Ferrypyoverdine P putida KT2440 specific [periplasm] + H+ [cytosol] | several | - | - | -
FE3PYOVDDR2: Ferrypyoverdine  dissociation reduction  Pputida specific | 2 Ferrypyoverdine P putida KT2440 specific + Reduced pyrroloquinoline-quinone <=> 2 Fe2+ + 2 H+ + Pyrroloquinoline-quinone + 2 Pyoverdine P putida specific | periplasm | - | - | -
PYOVD2tex: Pyoverdine export system | ATP [cytosol] + H2O [cytosol] + Pyoverdine P putida specific [periplasm] => ADP [cytosol] + H+ [cytosol] + Phosphate [cytosol] + Pyoverdine P putida specific [extracellular space] | several | - | k141_36_47 and k141_67_58 | -
FE3PYOVDL2: Ferripyoverdine complex formation  P putida KT2440 specific | Iron (Fe3+) + Pyoverdine P putida specific <=> Ferrypyoverdine P putida KT2440 specific | extracellular space | - | none (spontaneous) | -

Genes: k141_126_32, k141_76_8, k141_36_47, k141_67_58